Exchange/demand reaction in an organism or community that the file does not name (part 1 of 2)
Subsystem of Recon (CompBtBs/COBRAxy), a genome-scale metabolic model of an organism or community that the file does not name. It holds 1549 reactions and 3 genes.

- 20.6508 Water [cytosol] + 20.7045 Adenosine Triphosphate [cytosol] + 0.385872 L-Glutamate [cytosol] + 0.352607 L-Aspartate [cytosol] + 0.036117 Guanosine-5'-Triphosphate [cytosol] + 0.505626 L-Alanine [cytosol] + 0.279425 L-Asparagine [cytosol] + 0.046571 L-Cysteine [cytosol] + 0.325996 L-Glutamine [cytosol] + 0.538891 Glycine [cytosol] + 0.392525 L-Serine [cytosol] + 0.31269 L-Threonine [cytosol] + 0.592114 L-Lysine [cytosol] + 0.35926 L-Arginine [cytosol] + 0.153018 L-Methionine [cytosol] + 0.023315 1-Phosphatidyl-1D-Myo-Inositol [cytosol] + 0.039036 Cytidine-5'-Triphosphate [cytosol] + 0.154463 Phosphatidylcholine [cytosol] + 0.055374 Phosphatidylethanolamine [cytosol] + 0.020401 Cholesterol [cytosol] + 0.002914 Phosphatidylglycerol [cytosol] + 0.011658 Cardiolipin [cytosol] + 0.009898 Deoxyguanosine-5'-Triphosphate [nucleus] + 0.009442 Deoxycytidine-5'-Triphosphate [nucleus] + 0.013183 Deoxyadenosine Triphosphate [nucleus] + 0.053446 Uridine-5'-TrIphosphate [cytosol] + 0.013091 Deoxythymidine-5'-Triphosphate [nucleus] + 0.275194 D-Glucose 6-Phosphate [cytosol] + 0.126406 L-Histidine [cytosol] + 0.159671 L-Tyrosine [cytosol] + 0.286078 L-Isoleucine [cytosol] + 0.545544 L-Leucine [cytosol] + 0.013306 L-Tryptophan [cytosol] + 0.259466 L-Phenylalanine [cytosol] + 0.412484 L-Proline [cytosol] + 0.005829 Phosphatidylserine [cytosol] + 0.017486 Sphingomyelin [cytosol] + 0.352607 L-Valine [cytosol] => 20.6508 Proton [cytosol] + 20.6508 Adenosine Diphosphate [cytosol] + 20.6508 Orthophosphate [cytosol]. Generic Human Biomass Reaction, no gene assigned.
- 20.6508 Water + 20.7045 Adenosine Triphosphate + 0.38587 L-Glutamate + 0.35261 L-Aspartate + 0.036117 Guanosine-5'-Triphosphate + 0.50563 L-Alanine + 0.27942 L-Asparagine + 0.046571 L-Cysteine + 0.326 L-Glutamine + 0.53889 Glycine + 0.39253 L-Serine + 0.31269 L-Threonine + 0.59211 L-Lysine + 0.35926 L-Arginine + 0.15302 L-Methionine + 0.023315 1-Phosphatidyl-1D-Myo-Inositol + 0.039036 Cytidine-5'-Triphosphate + 0.15446 Phosphatidylcholine + 0.055374 Phosphatidylethanolamine + 0.020401 Cholesterol + 0.002914 Phosphatidylglycerol + 0.011658 Cardiolipin + 0.053446 Uridine-5'-TrIphosphate + 0.27519 D-Glucose 6-Phosphate + 0.12641 L-Histidine + 0.15967 L-Tyrosine + 0.28608 L-Isoleucine + 0.54554 L-Leucine + 0.013306 L-Tryptophan + 0.25947 L-Phenylalanine + 0.41248 L-Proline + 0.005829 Phosphatidylserine + 0.017486 Sphingomyelin + 0.35261 L-Valine => 20.6508 Proton + 20.6508 Adenosine Diphosphate + 20.6508 Orthophosphate in the cytosol. Biomass maintenance reaction without replication precursors, no gene assigned.
- 20.6508 Water + 20.7045 Adenosine Triphosphate + 0.023315 1-Phosphatidyl-1D-Myo-Inositol + 0.15446 Phosphatidylcholine + 0.055374 Phosphatidylethanolamine + 0.020401 Cholesterol + 0.002914 Phosphatidylglycerol + 0.011658 Cardiolipin + 0.27519 D-Glucose 6-Phosphate + 0.005829 Phosphatidylserine + 0.017486 Sphingomyelin => 20.6508 Proton + 20.6508 Adenosine Diphosphate + 20.6508 Orthophosphate in the cytosol. Biomass maintenance reaction without replication, transcription, and translation precursors, no gene assigned.
- Proton [extracellular space] + 1D-Myo-Inositol 1-Phosphate [extracellular space] <=> Proton [cytosol] + 1D-Myo-Inositol 1-Phosphate [cytosol]. Transport of Myo-Inositol 1-Phosphate, Proton Symport, no gene assigned. PMID 8145081. These results demonstrate the inhibitory influence of IP3-IP6 on the uptake and transport of Fe and Zn and suport the usefulnes of the Caco-2 human cel line as an apropriate model for evaluating the efects of specifc dietary factors on trace metal bioavailabilty.
- Water + Adenosine Triphosphate => Proton + Adenosine Diphosphate + Orthophosphate in the cytosol. Demand for ATP, Cytosolic, no gene assigned.
- Water + Dihydroceramide => Sphinganine + R Total in the endoplasmic reticulum. Alkaline Ceramidase 1 (Acer1) Or Alkaline Ceramidase 3 (Acer3), encoded by G_125981__46__1 or G_55331__46__1.
- Water + N-Acylsphingosine => R Total + Sphingosine in the Golgi apparatus. Alkaline Ceramidase 2 (Acer2) Or Alkaline Ceramidase 3 (Acer3), encoded by G_340485__46__1 or G_55331__46__1.
Boundary reactions, extracellular space, leaves the system: 10-Formyltetrahydrofolate; 10-Formyltetrahydrofolate-[Glu](5); 10-Formyltetrahydrofolate-[Glu](6); 10-Formyltetrahydrofolate-[Glu](7); Fatty Acid 11-Cis-Retinol; 13-Cis-Retinoyl Glucuronide; 1 Acyl Phosphoglycerol; 24R,25-Dihyoxyvitamin D2; (24R)-24,25-Dihydroxycalciol; 2-Hydroxy-4-Nitrophenolate; 25-Hydroxyvitamin D2; Calcidiol; 2-Hydroxybutyrate; 2-Methylcitrate; 3,4-Dihydroxyphenylethyleneglycol; L-Dopa; 3,5-Cyclic Guanosine Monophosphate; (S)-3-Aminoisobutyric Acid; D-3-Amino-Isobutanoate; 3-Methylimidazoleacetic Acid; 4-Hydroxy Debrisoquine; 4-Hydroxyphenylacetate; 4-Methylpentanal; 4-Hydroxy Tolbutamide; 4-Nitrophenolate; 4-Nitrophenyl Sulfate; 4-Pyridoxate; 17Beta-Hydroxy-5Alpha-Androstan-3-One; 5Alpha-Dihydrotestosterone Glucuronide; 5Alpha-Dihydrotestosterone Sulfate; Pentaglutamyl Folate (Dhf); 5-Formyltetrahydrofolate; 5-Hydroxy Omeprazole; 5-Hydroxy-L-Tryptophan; 5-Methyltetrahydrofolate; Pentaglutamyl Folate (Thf); Hexaglutamyl Folate (Dhf); 6-Beta-Hydroxy Testosterone; Hexaglutamyl Folate (Thf); Heptaglutamyl Folate (Dhf); Heptaglutamyl Folate (Thf); Fatty Acid 9-Cis-Retinol; L-Arabinitol; Acetone; Type Iiia Glycolipid; Type Iiiab; Acetylcholine; Sialyl-(1,3)-Sialyl-(2,6)-Galactosylgloboside; Salyl-(2,3)-Sialyl-(2,6)-Galactosylgloboside; 3',8'-LD1; Disialyl-Galactosylgloboside; Vi3Neuac-Nlc6Cer; Adenosine Diphosphate; Adenosine-5'-Diphosphate-D-Ribose 2-Phosphate; Adrenic Acid; Adrenaline; Aflatoxin B1; 3Alpha-Hydroxy-5Beta-Androstan-17-One 3-Glucosiduronic Acid; 1-Alkyl 2-Lysoglycerol 3-Phosphocholine; Beta-Alanine; D-Alanine; Aldosterone; Adenosine Monophosphate; Androsterone; Androsterone 3-Glucosiduronic Acid; Antipyrine; Alpha-Pinene Oxide; (+)-Alpha-Pinene; (20S)-20-Hydroxypregn-4-En-3-One; Aquacob(III)Alamin; Arachidic Acid; Arachidonate; D-Aspartate; Adenosine Triphosphate; (+)-Alpha-Tocopherol; Alpha-Tocotrienol; (R)-3-Hydroxybutyrate; Bis(Beta-Glucosyluronate)Bilirubin; Mono(Glucosyluronic Acid)Bilirubin; Bilirubin; Biocytin; Beta-Tocopherol; 3,5-Cyclic Adenosine Monophosphate; Beta-Carotene; (-)-Trans-Carveol; Cholate; Chitin; Docosapentaenoic Acid; Cytidine 5'-Monophosphate; Carbon Monoxide; Coumarin; Creatine; Ceramide 1-Phosphate; L-Carnitine; Cortisol; Corticosterone; Cervonic Acid, C22:6 N-3; Chondroitin Sulfate A (GalNac4S-Glca) Proteoglycan; Chondroitin Sulfate B / Dermatan Sulfate (Idoa2S-GalNac4S) Proteoglycan; Chondroitin Sulfate C (GalNac6S-Glca) Proteoglycan; Chondroitin Sulfate D (GlcNac6S-Glca2S) Proteoglycan; Chondroitin Sulfate E (GalNac4,6Dis-Glca) Proteoglycan; Hydrogen Cyanide; Diglyceride; (4Z,7Z,10Z,13Z,16Z)-Docosa-4,7,10,13,16-Pentaenoic Acid; Debrisoquine; Glycochenodeoxycholate; Dehydroascorbide; 3Beta-Hydroxyandrost-5-En-17-One 3-Sulfate; 7,8-Dihydrofolate; Digalactosylceramidesulfate; Dihomo-Gamma-Linolenate; Demethylated Antipyrine; 2,6 Dimethylheptanoyl Carnitine; Dopamine; Dopamine 3-O-Sulfate; Aflatoxin B1 Exo-8,9-Epoxide; Ebastine; Hydroxylated Ebastine; Omega-3-Arachidonic Acid; (9E)-Octadecenoic Acid; Estradiol; 17Beta-Estradiol 3-Glucosiduronic Acid; 16-Glucuronide-Estriol; Estrone 3-Glucosiduronic Acid; Estrone 3-Sulfate; Iii3Fuc-Nlc6Cer; Lea Glycolipid; (Gal)2 (GalNac)1 (Glc)1 (GlcNac)1 (LFuc)2 (Cer)1; Iv3-A-Neuac,Iii3-A-Fuc-Nlc4Cer; Iv3-A-Neu5Ac,Iii4-A-Fuc-Lc4Cer; Ley Glycolipid; V3Fuc,Iii3Fuc-Nlc6Cer; (Gal)4 (Glc)1 (GlcNac)3 (LFuc)3 (Cer)1; (Gal)3 (Glc)1 (GlcNac)2 (LFuc)3 (Cer)1; Leb Glycolipid; Lacto-N-Fucopentaosyl Iii Ceramide; (Gal)3 (Glc)1 (GlcNac)1 (LFuc)2 (Cer)1; Fucosyl Galactosylgloboside; L-Fucose; Gal-GlcNac-Gal Globoside; (Gal)3 (Glc)1 (GlcNac)1 (LFuc)1 (Cer)1; (Gal)4 (Glc)1 (GlcNac)2 (LFuc)1 (Cer)1; (Gal)6 (Glc)1 (GlcNac)3 (LFuc)2 (Cer)1; Gal-Gal-Gal-Gal-Gal-Glc-Cer; Globoside; Glycocholate; Gd1Beta; Gd1C; Guanosine-5'-Diphosphate.
Boundary reactions, extracellular space, leaves the system: 5-L-Glutamyl-L-Alanine; (S)-Glycerate; Glycogen, Structure 2 (Glycogenin-1,6-{7[1,4-Glc], 4[1,4-Glc]}); Glycogen, Structure 4 (Glycogenin-1,6-{2[1,4-Glc], [1,4-Glc]}); Glycogen, Structure 5 (Glycogenin-2[1,4-Glc]); Guanosine-5'-Monophosphate; Gp1C; Gp1C Alpha; Gq1B; Gq1Balpha; Guanosine; Gt1A; Glutathione Disulfide (Oxidized Glutathione); Guanosine-5'-Triphosphate; Hydrogen Peroxide; Hyaluronan; Hyaluronan Biosynthesis, Precursor 1; Umbelliferone; Hexadecenoate (N-C16:1); 4-Hydroxyestradiol; Cerotic Acid; Histamine; L-Homoserine; Margaric Acid; Heparan Sulfate Proteoglycan; 6 Alpha Hydroxy Taxol/ 6 Alpha Hydroxy Paclitaxel; Iodide; Inosine-5'-Diphosphate; Inosine-5'-Monophosphate; Keratan Sulfate I; Keratan Sulfate I, Degradation Product 1; Keratan Sulfate Ii (Core 2-Linked); Keratan Sulfate Ii (Core 4-Linked); (R)-Lactate; Leukotriene A4; Leukotriene B4; Leukotriene C4; Leukotriene D4; Leukotriene E4; Leukotriene F4; Lignocerate; Limonene; Lipoate; Linoelaidic Acid (All Trans C18:2); Linoleate; Alpha-Linolenate; Gamma-Linolenate; 1-Acyl-Sn-Glycero-3-Phosphocholine; Monoacylglycerol 2; Methanol; 3-Mercaptolactate-Cysteine Disulfide; Methylglyoxal; N-Acetyl-Beta-D-Glucosaminyl-1,2-Alpha-D-Mannosyl-1,3-(N-Acetyl-Beta-D-Glucosaminyl-1,2-Alpha-D-Mannosyl-1,6)-(N-Acetyl-Beta-D-Glucosaminyl-1,4)-Beta-D-Mannosyl-1,4-N-Acetyl-Beta-D-Glucosaminyl-R; Nicotinamide Adenine Dinucleotide; Nicotinamide Adenine Dinucleotide Phosphate; Nifedipine; Nitric Oxide; Naphthalene; Norepinephrine; Sulfate Derivative Of Norepinephrine; Nervonic Acid; Superoxide; 9-O-Acetylated Gd3; 9-O-Acetylated Gt3; Octadecanoate (N-C18:0); Octadecenoate (N-C18:1); Octanoate (N-C8:0); Omeprazole; Naphthalene Epoxide; Oxalate; 1-Alkyl 2-Acteylglycerol 3-Phosphocholine; Phosphatidylcholine; Phosphatidylethanolamine; Peptidyl-L-Lysine; Perillyl Alcohol; Phosphatidylglycerol; (2S)-4-Carbamoyl-2-(2-Phenylacetamido)Butanoate; Phylloquinone; Phytanate; Progesterone; Prostaglandin D2; Prostaglandin E1; Prostaglandin E2; Prostaglandin F2Alpha; Phosphatidylserine; Pentadecanoic Acid; D-Ribitol; Fatty Acid Retinol; Retinol; 9-Cis-Retinol; 11-Cis-Retinol; All-Trans-Retinoate; Retinoyl Glucuronide; R Total; R Total; R Total; Pa6; De-Fuc Form Of Pa6; Sarcosine; (S)-3-Sulfonatolactate; Sphingosylphosphorylcholine; (2S,3R)-2-Azaniumyl-3-Hydroxyoctadecyl Phosphate; Sphingosine 1-Phosphate; Serotonin; Starch, Structure 1 (1,6-{7[1,4-Glc], 4[1,4-Glc]}); Starch, Structure 2 (1,6-{2[1,4-Glc], [1,4-Glc]}); Stearidonic Acid C18:4, N-3; Triglyceride; D-Tagatose; Paclitaxel; Taurocholic acid; Thiocyanate; Taurochenodeoxycholate; 6Z,9Z,12Z,15Z,18Z,21Z-Tetracosahexaenoic Acid; 9Z,12Z,15Z,18Z,21Z-Tetracosapentaenoic Acid; 6Z,9Z,12Z,15Z,18Z-Tetracosapentaenoic Acid; 9Z,12Z,15Z,18Z-Tetracosatetraenoic Acid; 5,6,7,8-Tetrahydrofolate; Thiamin Monophosphate; Thiamine-Triphosphate; Thymine; L-Thyroxine; Timnodonic Acid C20:5, N-3; Tolbutamide; 3,3,5-Triiodo-L-Thyronine; Triiodothyronine Sulfate; Testosterone; Testosterone 3-Glucosiduronic Acid; Testosterone Sulfate; Thiosulfate; Tetradecanoic Acid; Thromboxane A2; Tyramine O-Sulfate; Tyr-194 Of Apo-Glycogenin Protein (Primer For Glycogen Synthesis); Uridine Diphosphate; Uridine-5'-Monophosphate; Urate; Uridine-5'-TrIphosphate; Vaccenic Acid; Calciol; Omega Hydroxy Dodecanoate (N-C12:0); Omega Hydroxy Hexadecanoate (N-C16:0); W Hydroxy Testosterone; Omega Hydroxy Tetradecanoate (N-C14:0); Cholesterol Ester; Cholesterol Ester; (24S)-7Alpha,24-Dihydroxycholesterol; 7Alpha,25-Dihydroxycholesterol; 7Alpha,27-Dihydroxycholesterol; Xylitol.
Boundary reactions, extracellular space, leaves the system: (+)-Gama-Tocopherol; 4-Aminobutanal; N-Acetyl-D-Mannosamine; 7,8-Dihydroneopterin 3-Triphosphate; Cytidine-5'-Triphosphate; Dgmp; Deoxyguanosine-5'-Triphosphate; Glycerone; Dihydroxyacetone Phosphate; Deoxythymidine-5'-Phosphate; Deoxythymidine-5'-Triphosphate; Flavin Adenine Dinucleotide Oxidized; Formaldehyde; D-Glucose 1-Phosphate; Isomaltose, Brachiose; Hydrosulfide; 4-Nitrophenyl-Phosphate; Dihydroneopterin; 3-Keto-Beta-D-Galactose; Lactose-6P; Galactosylglycerol; 3-Ketolactose; Gamma-Glutamyl-Beta-Cyanoalanine; Uroporphyrinogeni; Coproporphyrinogen I; Gamma-Glutamyl-3-Aminopropiononitrile; Gm2-Pool; Gm1-Pool; Iinosine-5'-Triphosphate; Orotate; 5-Phospho-Alpha-D-Ribose 1-Diphosphate; Pyridoxal 5-Phosphate; Uridine-5'-Diphosphate-Glucose; Sulfite; Spermine; Prostaglandin H2; Prostaglandin I2; Cytidine-5'-DIphosphate; Deoxythymidine-5'-Diphosphate; L-3-Cyanoalanine; Apoa1; L-Citrulline; Xanthurenic Acid; Chitobiose; Chenodeoxycholate; Taurolithocholate; Glycolithocholate; Tauroursodeoxycholate; Glycoursodeoxycholate; Sulfochenodeoxycholate; Lithocholate; Ursodeoxycholate; Sulfoglycolithocholate; Sulfotaurolithocholate; 3,3',5'-Triiodothyronine; 9S,11,15S-Trihydroxy-Thromboxa-5Z,13E-Dien-1-Oic Acid; Prostaglandin-A1; Prostaglandin-A2; Prostaglandin-B1; Prostaglandin-B2; Prostaglandin-C1; Prostaglandin-C2; Prostaglandin-E3; Prostaglandin-G2; Malonyl Coenzyme A; Arachidoyl Coenzyme A; Coenzyme A; 3-Oxodocosanoyl Coenzyme A; Spermine Monoaldehyde; Spermidine Monoaldehyde 2; Spermidine Dialdehyde; Spermine Dialdehyde; Spermidine Monoaldehyde 1; Maltopentaose; Beta-Casomorphin; Beta-Casomorphin (1-6); Neocasomorphin; Neocasomorphin (1-5); Apelin-13; Apelin (1-12); Maltoheptaose; Maltodecaose; Maltononaose; Cyanosulfurous Acid Anion; Cyanate; 2,3-Cyclic Uridine-5'-Monophosphate; 3-Uridine-5'-Monophosphate; Kinetensin; Kinetensin 1-7; Kinetensin 1-8; Neuromedin N; Neuromedin N (1-4); Kinetensin 1-3; Kinetensin 4-8; N-Acetyl-Seryl-Aspartyl-Lysyl-Proline; N-Acetyl-Seryl-Aspartate; Lysyl-Proline; Hypochlorous Acid; Nitryl Chloride; Gama-Cehc-Glucuronide; Gama-Carboxyethyl-Hydroxychroman; Uridine-5'-Diphosphate-D-Galactose; N-Acylsphingosine; D-Galactosyl-N-Acylsphingosine; Alloxan; Cytidine-5'-Diphosphate-Ethanolamine; 1,2-Diacyl-Sn-Glycerol (Didodecanoyl, N-C12:0); Alpha-Cehc-Glucuronide; 3'-Carboxy-Alpha-Chromanol; (5Z,9E,14Z)-(8Xi,11R,12S)-11,12-Epoxy-8-Hydroxyicosa-5,9,14-Trienoate; 3-Hydroxy Butyryl Carnitine; 3-Hydroxydodecanoylcarnitine; 3-Hydroxydecanoylcarnitine; 3-Hydroxyhexadecenoylcarnitine; 3-Hydroxyhexadecanoylcarnitine; 3-Hydroxy-Isovaleryl Carnitine; 3-Hydroxyoctadecadienoylcarnitine; 3-Hydroxyoctadecanoyl Carnitine; 3-Hydroxy-Octadecenoyl Carnitine; 3-Hydroxy-Tetradecanoyl Carnitine; 3-Hydroxy Tetradecenoyl-7-Carnitine; 3-Hydroxy Trans7,10-Hexadecadienoyl Carnitine; 3-Hydroxy Trans5,8Tetradecadienoyl Carnitine; Decenoyl Carnitine; Decanoyl Carnitine; Sebacoyl Carnitine; Dodecanedioyl Carnitine; Hexadecanedioic Acid Mono-L-Carnitine Ester; Malonyl Carnitine; Butyryl Carnitine; Succinyl Carnitine; Tiglyl Carnitine; Glutaryl Carnitine; Hexanoyl Carnitine; Adipoyl Carnitine; Octenoyl Carnitine; Octanoyl Carnitine; Suberyl Carnitine; Dodecenoyl Carnitine; Lauroyl Carnitine; Decadienoyl Carnitine; 13-Docosenoate; Docosanoic Acid; Docosanedioicacid; Isovaleryl Carnitine; Tetradecadienoyl Carnitine; Tetradecenoyl Carnitine; Trans-4-Hydroxy-L-Proline; D-Alanyl-D-Alanine; Beta-Glucans.
Boundary reactions, extracellular space, leaves the system: Carnosine; Deoxycholate; Beta Glucan-Glycocholate Complex; Beta Glucan-Taurocholic Acid Complex; Beta Glucan-Taurodeoxycholic Acid Complex; Glycyl-Glycine; Glycylsarcosine; Gums; Guar Gum-Deoxyxholic Acid Complex; Guar Gum-Glycocholate Complex; Guar Gum-Taurocholic Acid Complex; Leucyl-Glycine; Leucylleucine; Pectin; Pectin-Deoxycholic Acid Complex; Pectin-Glycocholate Complex; Pectin-Taurocholic Acid Complex; Psyllium; Psillium-Glycocholic Acid Complex; Psyllium-Taurocholic Acid Complex; Psyllium-Taurodeoxycholic Acid Complex; S-Sulfo-L-Cysteine; Taurodeoxycholic Acid; Cysteamine; Dephospho Coenzyme A; Flavin Mononucleotide; Hypotaurine; Hydroxide Ion; Pantetheine 4-Phosphate; Pantetheine; Ubiquinone-10; Ubiquinol-10; 3-(4-Hydroxyphenyl)Pyruvate; 3-Methyl-2-Oxobutanoate; 3-Methyl-2-Oxopentanoate; 4-Methyl-2-Oxopentanoate; 5-Methylthioadenosine; 5-Oxoprolinate; S-Adenosyl-L-Homocysteine; 5-Amino-1-(5-Phospho-D-Ribosyl)Imidazole-4-Carboxamide; Anthranilate; N-Carbamoyl-L-Aspartate; L-Iduronate; 2-Phospho-D-Glycerate; 5-Hydroxyindoleacetate; N-Carbamoyl-Beta-Alaninate; Choline Phosphate; Creatinine; L-Cystathionine; Deoxycytidylic Acid; N,N-Dimethylglycine; Ethanolamine Phosphate; Glycerophosphocholine; D-Glyceraldehyde; Guanidinoacetic Acid; L-Homocysteine; Isocitric Acid; Kynurenic Acid; L-2-Aminoadipate; L-Kynurenine; Phosphoenolpyruvate; Quinolinic Acid; Xanthylic Acid; Xanthosine; 3-Phospho-D-Glycerate; 3-Hydroxyanthranilate; Uridine-5'-Diphosphate-Glucuronate; 3-Hydroxy-L-Kynurenine; Nicotinate D-Ribonucleotide; Orotidine 5'-Phosphate; Glycerol 3-Phosphate; L-Arginosuccinic Acid; O-Acetylcarnitine; O-Propanoylcarnitine; 6Z,9Z-Octadecadienoylcarnitine; L-Oleoylcarnitine; O-Octadecanoyl-R-Carnitine; L-Palmitoylcarnitine; Palmitoleoyl-Carnitine; 3-Methyl-Thio-Propionate; 8,9-Epoxyeicosatrienoic Acid; 12-Hydroperoxyeicosa-5,8,10,14-tetraenoate; 15S-Hydroperoxyeicosatetraenoate; 15-Keto-Prostaglandin F2A; 21-Hydroxypregnenolone; 2-Oxoadipate; 3-(4-Hydroxyphenyl)Lactate; 3-Hydroxy-2-Methylpropanoate; 3-Hydroxypropionate; 3-(3-Hydroxy-Phenyl)Propionate Hydroxy Derivative Glucuronide; 3-Methylhistidine; 3-Ureidoisobutyrate; 4-Acetamidobutanoate; 4-(Trimethylammonio)Butanoate; 5,6-Dihydrothymine; 5,6-Dihydrouracil; 5(S)-Hydroperoxyeicosatetraenoic Acid; Cholesta-5,7-Dien-3Beta-Ol; Acetyl-Glycine; Acetyl-L-Lysine; N(2)-Acetyl-L-Ornithine; Acetyl-Threonine; Adipic Acid; 2-Hydroxyadipic Acid; S-Adenosyl-L-Methionine; 19-Hydroxyandrost-4-Ene-3,17-Dione; O-Arachidonoyl Ethanolamine; Biliverdin; (S)-2-Aminobutanoate; N-Acetylmethionine; 13-L-Hydroperoxylinoleic Acid; 5-Hydroxyeicosatetraenoate; Prostaglandin J2; Lipoxin A4; Lipoxin B4; Anandamide; 5,6-Epoxy-8,11,14-eicosatrienoic Acid; 11,12-Epoxyeicosatrienoic Acid; 14,15-Epoxy-5,8,11-Eicosatrienoic Acid; 9,10-Epoxyoctadecenoic acid (9(10)-EpOME); (9Z)-12,13-Epoxyoctadecenoic acid (12(13)-EpOME); 6-Oxo-Prostaglandin F1Alpha; 5Beta-Cholestane-3Alpha,7Alpha,12Alpha,24S,25-Pentol; N-Acetyl-L-Asparagine; Beta-Hydroxy-Beta-Methylbutyrate; 3-O-Methyldopa; 6-Trans-Leukotriene B4 (5S,12R-Dihydroxy-6E,8E,10E,14Z-Eicosatetraenoic Acid); 15-Hydroxy-(8Z,11Z,13E)-Eicosatrienoate; 15-Deoxy-Pgd2; Androsterone Sulfate; 5,12,20-Trihete; 15(S)-(15R)-15-Hydroxyeicosa-5Z,8Z,11Z,13E,17Z-Pentaenoate; Leukotriene B5; 14,15-Dihete; Cortisone; C12:0-Ethanolamide, Didecanoyl Ethanolamide; Dihomo-Gamma-Linolenoyl Ethanolamide; Docosahexaenoyl Ethanolamide; Docosatetraenoyl Ethanolamide (22:4, Delta 7, 10, 13, 16); Dodecanedioic Acid; Elaidic carnitine; N-Formimidoyl-L-Glutamate; Methylmalonate; Heptadecanoyl Thanolamide (C17:0); Hexadecenoyl Ethanolamide, C16:1-Ethanolamide (Delta 9); Hexadecanediocacid; Homogentisate; Homocarnosine; Homocitrulline; Hexanoyl Coenzyme A (N-C6:0Coenzyme A).
Boundary reactions, extracellular space, leaves the system: W-Carboxy Leukotriene B4; W-Hydroxyl Leukotriene B4; Linoleoyl Ethanolamide; Linoleyl Carnitine; L-Pipecolic Acid; 1-Arachidonoyl Glycerol; 1-Linoleoylglycerol; 1-Oleoylglycerol; 1-Palmitoylglycerol; 1-Stearoylglycerol; (R)-Mevalonate; 1D-Myo-Inositol 1-Phosphate; N-Acetyl-L-Aspartate; N-(Omega)-Hydroxyarginine; Oleoyl Ethanolamide; 1-Arachidonoylglycerophosphoinositol; 1-Palmitoylglycerophosphoinositol; 1-Stearoylglycerophosphoinositol; 2-Linoleoylglycerophosphocholine; 2-Oleoylglycerophosphocholine; 2-Palmitoylglycerophosphocholine; 2-Stearoylglycerophosphocholine; 1-Arachidonoyl-Glycero-3-Phosphocholine; 1-Docosahexaenoylglycerophosphocholine; 1-Eicosadienoylglycerophosphocholine (Delta 11,14); 1-Eicosatrienoylglycerophosphocholine (Delta 11, 14, 17); 1-Heptadecanoylglycerophosphocholine; 1-Linoleoylglycerophosphocholine (Delta 9,12); 1-Myristoylglycerophosphocholine; 1-Pentadecanoylglycerophosphocholine, Sn1-Lpc (15:0); 1-Octadeca-Trienoylglycerophosphocholine, Sn1-Lpc (18:3, Delta 9, 12, 15); 1-Octadeca-Trienoylglycerophosphocholine, Sn1-Lpc (18:3, Delta 6, 9, 12); 1-Nonadecanoylglycerophosphocholine, Sn1-Lpc (19:0); 1-Eicosenoylglycerophosphocholine (Delta 11) ,Sn1-Lpc (20:1); 1-Dihomo-Linolenoylglycerophosphocholine (20:3, Delta 8, 11, 14), Lysopc A C20:3; 1-Eicosatetraenoylglycerophosphocholine (Delta 8, 11, 14, 17), Sn1-Lpc (20:4); 1-Eicosapentenoylglycerophosphocholine (Delta 5, 8, 11, 14, 17), Sn1-Lpc (20:5); 1-Docosatetraenoylglycerophosphocholine (Delta 7, 10, 13, 16), Sn1-Lpc (22:4); 1-Docosapentenoylglycerophosphocholine (Delta 7, 10, 13, 16, 19), Sn1-Lpc (22:5)-W3; 1-Docosapentenoylglycerophosphocholine (Delta 4, 7, 10, 13, 16), Sn1-Lpc (22:5)-W6; 1-Docosahexenoylglycerophosphocholine (Delta 4, 7, 10, 13, 16, 19), Sn1-Lpc (22:6); 1-Lignocericylglycerophosphocholine (24:0), Lysopc A C24; Lysopc A C26:1 (Delta 5); Lysopc A C28:0; Lysopc A C28:1 (Delta 5); 1-Oleoylglycerophosphocholine (Delta 9); 1-Palmitoylglycerophosphocholine; 1-Palmitoleoylglycerophosphocholine (Delta 9); 1-Stearoylglycerophosphocholine; Erythro-5-Hydroxy-L-Lysine; 1-Didecanoylglycerophosphoethanolamine (C12:0 Pe); 1-Tridecanoylglycerophosphoethanolamine (C13:0 Pe); 1-Myristoylglycerophosphoethanolamine (C14:0 Pe); 1-Pentadecanoylglycerophosphoethanolamine (C15:0 Pe); 1-Hexadecenoylglycerophosphoethanolamine (C16:1 Pe, Delta 9); 1-Heptadecanoylglycerophosphoethanolamine (C17:0 Pe); 1-Eicosatrienoylglycerophosphoethanolamine (Delta 11, 14, 17), Lpe (20:3); 1-Docosatetraenoyglycerophosphoethanolamine (22:4, Delta 7, 10, 13, 16); 1-Docosahexenoylglyceroethanolamine (Delta 4, 7, 10, 13, 16, 19), Lpe (22:6); 2-Linoleoylglycerophosphoethanolamine; 1-Arachidonoyl-Sn-Glycero-3-Phosphoethanolamine; 1-Dihomo-Linolenoylglycerophosphoethanolamine (20:3, Delta 8, 11, 14); 1-Linoleoylglycerophosphoethanolamine (Delta 9,12); Pentadecanoyl Thanolamide (C15:0); 1-Oleoylglycerophosphoethanolamine (Delta 9); 1-Palmitoylglycerophosphoethanolamine; 1-Stearoylglycerophosphoethanolamine; Palmitoylethanolamide; L-Saccharopinate; Sebacicacid; Sm (D18:0/24:1), Sphingomyelin; Sm (D18:1/14:0), Sphingomyelin; Sm (D18:1/15:0), Sphingomyelin; Sm (D18:1/16:0), Sphingomyelin; Sm (D18:1/16:1), Sphingomyelin; Sm (D18:1/17:0), Sphingomyelin; Sm (D18:1/18:0), Sphingomyelin; Sm (D18:1/18:1), Sphingomyelin; Sm (D18:1/20:0), Sphingomyelin; Sm (D18:1/20:1), Sphingomyelin; Sm (D18:1/21:0), Sphingomyelin; Sm (D18:1/22:0), Sphingomyelin; Sm (D18:1/22:1), Sphingomyelin; Sm (D18:1/23:0), Sphingomyelin; Sm (D18:0/24:0), Sphingomyelin; Sm (D18:0/25:0), Sphingomyelin; Stearoyl Ethanolamide; Suberic Acid; Cia-5,8, Tetradecadienoic Acid; C14:0-Ethanolamide, Tetradecanoyl Ethanolamide; L-Threonate; N6,N6,N6-Trimethyl-L-Lysine; Tridecanoyl Thanolamide (C13:0); Tetradecenoylcarnitine(5); Thromboxane B2; Urocanate; W-Hydroxyl Arachidonic Acid; 1-Vaccenoyl-Cholesterol, Cholesterol-Ester (18:1, Delta 11); 1-Linoleoyl-Cholesterol, Cholesterol-Ester (18:2, Delta 9, 12); 1-Gamma-Linolenoyl-Cholesterol, Cholesterol-Ester (18:3, Delta 6, 9, 12); Cholesteryl Arachidonate, Cholesterol-Ester (20:4, Delta 5,8,11,14); 1-Timnodnoyl-Cholesterol, Cholesterol-Ester (20:5, Delta 5,8,11,14,17); Cholesteryl Docosahexanoate, Cholesterol-Ester (22:6, Delta 4,7,10,13,16,19); Acetyl Isoleucine (Chemspider Id: 9964364); N-Acetylleucine; Acetylhomoserine; Phenylacetylglycine; Estriol; 3-(3-Hydroxy-Phenyl)Propionate; 3-Methoxytyramine; 5-Amino-4-Oxopentanoate; D-Arabitol; N-Acetyl-L-Glutamate; Allantoin; 11-Cis-Eicosenoate; Dodecanoic Acid; D-Glycerate; Glycerol 2-Phosphate; Glycolate; L-Cysteic Acid; Oxaloacetate; Phenylacetate; Phenyllactate; O-Phospho-L-Serine; 9E-Tetradecenoic Acid (N-C14:1); N-Benzoylglycinate; Phenylacetylglycine; Benzoate; P-Cresol; P-Cresol Sulfate; L-Normetanephrine; Metanephrine; 16Alpha-Hydroxyestrone; Retinal; Maltotetraose; 1-Methylnicotinamide; L-Prolinylglycine; 6,7-Dihydrobiopterin; 5,6,7,8-Tetrahydrobiopterin; Adenosine-5'-Diphosphate-Ribose; Alanyl-Arginyl-Cysteine; Alanyl-Arginyl-Glycine; Alanyl-Asparaginyl-Leucine; Alanyl-Glycyl-Lysine; Alanyl-Histidyl-Alanine; Alanyl-Lysine-Threonine; Arginyl-Alanyl-Alanine; Arginyl-Alanine-Phenylalanine; Arginyl-Alanyl-Threonine; Arginyl-Arginine.